Pathway: Ribosome - Streptococcus salivarius NCTC 8618
KEGG pathway strs03010
Organism: Streptococcus salivarius NCTC 8618 (Prokaryotes > Bacteria > Bacilli > Streptococcus)
Derived from the reference map by orthology, which does not show that the pathway is active here.
Class: Genetic Information Processing > Translation

Genes:
- SSAL8618_00070: 16S ribosomal RNA [K01977]
- SSAL8618_00080: 23S ribosomal RNA [K01980]
- SSAL8618_00085: 5S ribosomal RNA [K01985]
- SSAL8618_00365: 16S ribosomal RNA [K01977]
- SSAL8618_00375: 23S ribosomal RNA [K01980]
- SSAL8618_00380: 5S ribosomal RNA [K01985]
- SSAL8618_00525: 30S ribosomal protein S2 [K02967]
- SSAL8618_00690: 50S ribosomal protein L13 [K02871]
- SSAL8618_00695: 30S ribosomal protein S9 [K02996]
- SSAL8618_00990: 16S ribosomal RNA [K01977]
- SSAL8618_01000: 23S ribosomal RNA [K01980]
- SSAL8618_01005: 5S ribosomal RNA [K01985]
- SSAL8618_01055: 16S ribosomal RNA [K01977]
- SSAL8618_01065: 23S ribosomal RNA [K01980]
- SSAL8618_01070: 5S ribosomal RNA [K01985]
- SSAL8618_01170: 30S ribosomal protein S15 [K02956]
- SSAL8618_02015: 16S ribosomal RNA [K01977]
- SSAL8618_02025: 23S ribosomal RNA [K01980]
- SSAL8618_02030: 5S ribosomal RNA [K01985]
- SSAL8618_02235: 50S ribosomal protein L21 [K02888]
- SSAL8618_02240: 50S ribosomal protein L27 [K02899]
- SSAL8618_02855: 50S ribosomal protein L10 [K02864]
- rplL (SSAL8618_02860): 50S ribosomal protein L7/L12 [K02935]
- rpsA (SSAL8618_03130): 30S ribosomal protein S1 [K02945]
- rplS (SSAL8618_04795): 50S ribosomal protein L19 [K02884]
- rpmI (SSAL8618_05050): 50S ribosomal protein L35 [K02916]
- SSAL8618_05055: 50S ribosomal protein L20 [K02887]
- SSAL8618_06080: 30S ribosomal protein S20 [K02968]
- SSAL8618_06235: 50S ribosomal protein L31 type B [K02909]
- SSAL8618_07610: 30S ribosomal protein S21 [K02970]
- rpsP (SSAL8618_07855): 30S ribosomal protein S16 [K02959]
- SSAL8618_08965: 30S ribosomal protein S18 [K02963]
- SSAL8618_08975: 30S ribosomal protein S6 [K02990]
- SSAL8618_09110: 30S ribosomal protein S7 [K02992]
- SSAL8618_09115: 30S ribosomal protein S12 [K02950]
- SSAL8618_09205: 5S ribosomal RNA [K01985]
- SSAL8618_09210: 23S ribosomal RNA [K01980]
- SSAL8618_09220: 16S ribosomal RNA [K01977]
- SSAL8618_09235: 50S ribosomal protein L34 [K02914]
- SSAL8618_09310: 50S ribosomal protein L1 [K02863]
- SSAL8618_09315: 50S ribosomal protein L11 [K02867]
- SSAL8618_09660: 50S ribosomal protein L17 [K02879]
- SSAL8618_09670: 30S ribosomal protein S11 [K02948]
- SSAL8618_09675: 30S ribosomal protein S13 [K02952]
- SSAL8618_09695: 50S ribosomal protein L15 [K02876]
- SSAL8618_09700: 50S ribosomal protein L30 [K02907]
- SSAL8618_09705: 30S ribosomal protein S5 [K02988]
- SSAL8618_09710: 50S ribosomal protein L18 [K02881]
- SSAL8618_09715: 50S ribosomal protein L6 [K02933]
- SSAL8618_09720: 30S ribosomal protein S8 [K02994]
- rpsN (SSAL8618_09725): 30S ribosomal protein S14 [K02954]
- SSAL8618_09730: 50S ribosomal protein L5 [K02931]
- SSAL8618_09735: 50S ribosomal protein L24 [K02895]
- SSAL8618_09740: 50S ribosomal protein L14 [K02874]
- SSAL8618_09745: 30S ribosomal protein S17 [K02961]
- SSAL8618_09750: 50S ribosomal protein L29 [K02904]
- SSAL8618_09755: 50S ribosomal protein L16 [K02878]
- SSAL8618_09760: 30S ribosomal protein S3 [K02982]
- SSAL8618_09765: 50S ribosomal protein L22 [K02890]
- rplB (SSAL8618_09775): 50S ribosomal protein L2 [K02886]
- SSAL8618_09780: 50S ribosomal protein L23 [K02892]
- SSAL8618_09785: 50S ribosomal protein L4 [K02926]
- SSAL8618_09790: 50S ribosomal protein L3 [K02906]
- SSAL8618_09795: 30S ribosomal protein S10 [K02946]
- SSAL8618_09870: 50S ribosomal protein L28 [K02902]
- SSAL8618_09945: 50S ribosomal protein L32 [K02911]
- SSAL8618_09950: 50S ribosomal protein L33 [K02913]
- SSAL8618_10050: 30S ribosomal protein S4 [K02986]
- SSAL8618_10065: 50S ribosomal protein L9 [K02939]
